# Pentose and glucuronate interconversions - Thalassolituus oleivorans R6-15
KEGG pathway tor00040
Organism: Thalassolituus oleivorans R6-15 (Prokaryotes > Bacteria > other Gammaproteobacteria > Thalassolituus)
Derived from the reference map by orthology, which does not show that the pathway is active here.
Class: Metabolism > Carbohydrate metabolism

[Reactions]
UDP-glucose <=> UDP-glucuronate. UDP-glucose + H2O + 2 NAD+ <=> UDP-glucuronate + 2 NADH + 2 H+ (R00286, EC 1.1.1.22). Catalysed by UDPglucose 6-dehydrogenase: R615_04990, R615_08800.
D-Glucose 1-phosphate => UDP-glucose. UTP + D-Glucose 1-phosphate <=> Diphosphate + UDP-glucose (R00289, EC 2.7.7.9). Catalysed by UTP--glucose-1-phosphate uridylyltransferase: R615_07075.
D-Ribulose 5-phosphate <=> D-Xylulose 5-phosphate (R01529, EC 5.1.3.1). Catalysed by ribulose-phosphate 3-epimerase: R615_04135.
